# D-Amino acid metabolism - Sedimentibacter sp. MB35-C1
KEGG pathway sedm00470
Organism: Sedimentibacter sp. MB35-C1 (Prokaryotes > Bacteria > other Bacillota > Sedimentibacter)
Projected from a reference pathway through KEGG orthologs, so not all of it need apply to this organism.
Only part of this genome's gene assignments is listed here.
Class: Metabolism > Metabolism of other amino acids

## Reactions
- D-Ornithine <=> (2R,4S)-2,4-Diaminopentanoate (R02461, EC 5.4.3.5). Catalysed by D-ornithine 4,5-aminomutase subunit beta: oraE (RBQ61_08945).
- (2R,4S)-2,4-Diaminopentanoate <=> 2-Amino-4-oxopentanoic acid. (2R,4S)-2,4-Diaminopentanoate + H2O + NAD+ <=> 2-Amino-4-oxopentanoic acid + Ammonia + NADH + H+ (R04200, EC 1.4.1.12, 1.4.1.26). Catalysed by 2,4-diaminopentanoate dehydrogenase: ord (RBQ61_08925).
- (2R,4S)-2,4-Diaminopentanoate <=> 2-Amino-4-oxopentanoic acid. (2R,4S)-2,4-Diaminopentanoate + NADP+ + H2O <=> 2-Amino-4-oxopentanoic acid + NADPH + Ammonia + H+ (R04201, EC 1.4.1.12). Catalysed by 2,4-diaminopentanoate dehydrogenase: ord.
- L-Alanine <=> D-Alanine (R00401, EC 5.1.1.1). Catalysed by alanine racemase: alr (RBQ61_03015), alr (RBQ61_09910).
- D-Glutamine => D-Glutamate. D-Glutamine + H2O <=> D-Glutamate + Ammonia (R01579, EC 3.5.1.2). Catalysed by glutaminase: glsA (RBQ61_04140).
- D-Glutamate => UDP-N-acetylmuramoyl-L-alanyl-D-glutamate. ATP + UDP-N-acetylmuramoyl-L-alanine + D-Glutamate <=> ADP + Orthophosphate + UDP-N-acetylmuramoyl-L-alanyl-D-glutamate (R02783, EC 6.3.2.9). Catalysed by UDP-N-acetylmuramoylalanine--D-glutamate ligase: murD (RBQ61_14290).
- L-Glutamate <=> D-Glutamate (R00260, EC 5.1.1.3). Catalysed by glutamate racemase: murI (RBQ61_03705).
- D-Serine <=> Pyruvate. D-Serine <=> Pyruvate + Ammonia (R00221, EC 4.3.1.18). Catalysed by D-serine dehydratase: dsdA (RBQ61_14635).
- L-Ornithine <=> D-Ornithine (R00672, EC 5.1.1.12). Catalysed by ornithine racemase: tadA (RBQ61_03150), orr (RBQ61_08955).
- D-Proline => 5-Aminopentanoate. 5-Aminopentanoate <=> D-Proline (R02825, EC 1.21.4.1, 1.4.1.12). Catalysed by D-proline reductase (dithiol) PrdA: prdA (RBQ61_04340), prdA (RBQ61_16075); D-proline reductase (dithiol) PrdB: prdB (RBQ61_04350), prdB (RBQ61_16085); 2,4-diaminopentanoate dehydrogenase: ord.
- LL-2,6-Diaminoheptanedioate <=> meso-2,6-Diaminoheptanedioate (R02735, EC 5.1.1.7). Catalysed by diaminopimelate epimerase: dapF (RBQ61_01890).
- meso-2,6-Diaminoheptanedioate => L-Lysine. meso-2,6-Diaminoheptanedioate <=> L-Lysine + CO2 (R00451, EC 4.1.1.20). Catalysed by diaminopimelate decarboxylase: lysA (RBQ61_01895).
- (2R,5S)-2,5-Diaminohexanoate => 2-Amino-5-oxohexanoate. (2R,5S)-2,5-Diaminohexanoate + H2O + NAD+ <=> 2-Amino-5-oxohexanoate + Ammonia + NADH + H+ (R04687, EC 1.4.1.12). Catalysed by 2,4-diaminopentanoate dehydrogenase: ord.
- (2R,5S)-2,5-Diaminohexanoate => 2-Amino-5-oxohexanoate. (2R,5S)-2,5-Diaminohexanoate + H2O + NADP+ <=> 2-Amino-5-oxohexanoate + Ammonia + NADPH + H+ (R04688, EC 1.4.1.12). Catalysed by 2,4-diaminopentanoate dehydrogenase: ord.
